Purine and Pyrimidine Biosynthesis in an organism or community that the file does not name
Subsystem of v1 (niazchebuet/mazie_CH), a genome-scale metabolic model of an organism or community that the file does not name. It holds 10 reactions and 9 genes.
The model file names no subsystems; reactions are grouped by the subsystem or pathway that their identifiers have in BiGG, VMH, KEGG or MetaCyc, so a group may be only a fragment of its pathway.

1. Phosphoribosylpyrophosphate amidotransferase/amidophosphoribosyltransferase, EC 2.4.2.14
   L-Glutamine + H2O + 5-Phospho-alpha-D-ribose 1-diphosphate → L-Glutamate + Pyrophosphate + 5-Phosphoribosylamine  (cytoplasm)
   Genes: 23730

2. 5'-phosphoribosylformyl glycinamidine synthetase, EC 6.3.5.3
   ATP + 5'-Phosphoribosyl-N-formylglycinamide + L-Glutamine + H2O → ADP + 2-(Formamido)-N1-(5'-phosphoribosyl)acetamidine + L-Glutamate + Orthophosphate  (cytoplasm)
   Genes: 200622

3. Phosphoribosylformylglycinamide cyclo-ligase, EC 6.3.3.1
   ATP + 2-(Formamido)-N1-(5'-phosphoribosyl)acetamidine → ADP + Aminoimidazole ribotide + Orthophosphate  (cytoplasm)
   Genes: 361100

4. 5'-phosphoribosyl-4-(N-succinocarboxamide)-5-aminoimidazole lyase, EC 4.3.2.2
   1-(5'-Phosphoribosyl)-5-amino-4-(N-succinocarboxamide)-imidazole ⇌ AICAR + Fumarate  (cytoplasm)

5. 5-aminoimidazole-4-carboxamide ribonucleotide (AICAR) transformylase / IMP cyclohydrolase, EC 2.1.2.3
   AICAR + 10-Formyltetrahydrofolate ⇌ 1-(5'-Phosphoribosyl)-5-formamido-4-imidazolecarboxamide + Tetrahydrofolate  (cytoplasm)
   Genes: 411985

6. 5-aminoimidazole-4-carboxamide ribonucleotide (AICAR) transformylase / IMP cyclohydrolase, EC 3.5.4.10
   1-(5'-Phosphoribosyl)-5-formamido-4-imidazolecarboxamide ⇌ H2O + IMP  (cytoplasm)
   Genes: 411985

7. Adenylosuccinate synthetase, EC 6.3.4.4
   L-Aspartate + GTP + IMP → N6-(1,2-Dicarboxyethyl)-AMP + GDP + Orthophosphate  (cytoplasm)
   Genes: 408314

8. 5'-phosphoribosyl-4-(N-succinocarboxamide)-5-aminoimidazole lyase, EC 4.3.2.2
   N6-(1,2-Dicarboxyethyl)-AMP → AMP + Fumarate  (cytoplasm)
   Genes: 412473

9. Dihydroorotase, EC 3.5.2.3
   N-Carbamoyl-L-aspartate ⇌ (S)-Dihydroorotate + H2O  (cytoplasm)
   Genes: 384190 or 406638

10. Orotidine-5'-phosphate decarboxylase (pyrA), EC 4.1.1.23
   Orotidine 5'-phosphate → CO2 + UMP  (cytoplasm)
   Genes: 214389